AGORA 1.03 Streptococcus equi subsp. equi 4047: Arginine and proline metabolism
Organism: Streptococcus equi subsp. equi 4047
12 reactions and 14 genes.

- L-argininium(1+) + Water => L-citrulline + Ammonium in the cytosol. Arginine deiminase, encoded by g.26915.CDS.200.
- ATP + carbon dioxide + Ammonium <=> ADP + Carbamoyl phosphate + 2 proton in the cytosol. Carbamate kinase (EC 2.7.2.2), encoded by g.26915.CDS.187.
- N(2)-acetyl-L-ornithine + Carbamoyl phosphate => N-Acetyl-L-citrulline + hydrogenphosphate in the cytosol. N-acetylornithine carbamoyltransferase, encoded by 148942.4.peg.535.
- 2-Oxoglutarate + erythro-4-hydroxy-L-glutamate(1-) => 4-hydroxy-2-oxoglutarate(2-) + L-glutamate(1-) in the cytosol. L-Erythro-4-Hydroxyglutamate:2-Oxoglutarate Aminotransferase (EC 2.6.1.23), encoded by g.26915.CDS.615 or g.26915.CDS.295 or g.26915.CDS.598.
- 4-hydroxy-2-oxoglutarate(2-) <=> glyoxylate + pyruvate in the cytosol. 2-dehydro-3-deoxy-phosphogluconate aldolase (EC 4.1.3.16, 4.1.3.42), encoded by (g.26915.CDS.1945 or g.26915.CDS.664) and (g.26915.CDS.1945 or g.26915.CDS.664).
- ATP + L-glutamate(1-) => ADP + L-Glutamate 5-phosphate in the cytosol. glutamate 5-kinase (EC 2.7.2.11), encoded by 148942.4.peg.1644.
- L-Glutamate 5-phosphate + proton + Nicotinamide adenine dinucleotide phosphate - reduced <=> L-Glutamate 5-semialdehyde + Nicotinamide adenine dinucleotide phosphate + hydrogenphosphate in the cytosol. Glutamate-5-semialdehyde dehydrogenase, reversible, encoded by 148942.4.peg.1643.
- N(2)-acetyl-L-ornithine + L-glutamate(1-) <=> N-acetyl-L-glutamate(2-) + Ornithine in the cytosol. ornithine transacetylase (EC 2.3.1.35), encoded by 148942.4.peg.1733.
- 2-Oxoglutarate + Ornithine => L-Glutamate 5-semialdehyde + L-glutamate(1-) in the cytosol. ornithine transaminase (EC 2.6.1.13), no gene assigned.
- 5-Methylthioadenosine + Water => 5-Methylthio-D-ribose + Adenine in the cytosol. methylthioadenosine nucleosidase (EC 3.2.2.16, 3.2.2.9), encoded by (g.26915.CDS.1231) and (g.26915.CDS.1231).
- Nicotinamide adenine dinucleotide phosphate + L-proline <=> 1-Pyrroline-5-carboxylate + 2 proton + Nicotinamide adenine dinucleotide phosphate - reduced in the cytosol. L-ProlineNADP+ 5-oxidoreductase, encoded by 148942.4.peg.1933.
- Nicotinamide adenine dinucleotide + L-proline => 1-Pyrroline-5-carboxylate + 2 proton + Nicotinamide adenine dinucleotide - reduced in the cytosol. L-ProlineNAD+ 5-Oxidoreductase (EC 1.5.1.2, 1.5.99.8), encoded by g.26915.CDS.2165.